One subsystem of AGORA2 Staphylococcus epidermidis NIHLM040, a genome-scale metabolic model of Staphylococcus epidermidis NIHLM040, version 2.01: 3 reactions and 8 genes.

1. Superoxide Dismutase, EC 1.15.1.1
   2 proton + 2 superoxide -> Hydrogen peroxide + O2  (cytosol)
   Genes: HMPREF9986_RS09860 or HMPREF9986_RS09860

2. hydrogen peroxide reductase (thioredoxin), EC 1.11.1.7
   Hydrogen peroxide + Reduced thioredoxin -> 2 Water + Oxidized thioredoxin  (cytosol)
   Genes: HMPREF9986_RS04610 or HMPREF9986_RS04815 or HMPREF9986_RS05040 or WP_002498682.1 or HMPREF9986_RS02140

3. Hydrogen-Peroxide:Hydrogen-Peroxide Oxidoreductase Ec:1.11.1.6
   2 Hydrogen peroxide -> 2 Water + O2  (cytosol)
   Genes: (HMPREF9986_RS10875 or WP_002497825.1) or (WP_002497825.1 or HMPREF9986_RS10875)

Genes: HMPREF9986_RS09860, HMPREF9986_RS04610, HMPREF9986_RS04815, HMPREF9986_RS05040, WP_002498682.1, HMPREF9986_RS02140, HMPREF9986_RS10875, WP_002497825.1

Subsystem: ROS detoxification